Terpenoid backbone biosynthesis in Campylobacter jejuni subsp jejuni 129 258
Subsystem of AGORA2 Campylobacter jejuni subsp jejuni 129 258, a genome-scale metabolic model of Campylobacter jejuni subsp jejuni 129 258, version 2.01. It holds 15 reactions and 11 genes.

- Glyceraldehyde 3-phosphate + H+ + Pyruvate → CO2 + 1-deoxy-D-xylulose 5-phosphate in the cytosol. 1-deoxy-D-xylulose 5-phosphate synthase (EC 4.1.3.37), encoded by 889213.3.60.peg. MetaNetX MNXR55306.
- 1-deoxy-D-xylulose 5-phosphate + H+ + NADPH ⇌ 2-C-methyl-D-erythritol 4-phosphate + NADP+ in the cytosol. 1-deoxy-D-xylulose reductoisomerase, reversible (EC 1.1.1.267), encoded by CJE1_RS01050 or WP_002869325.1. MetaNetX MNXR1818.
- 2-C-methyl-D-erythritol 4-phosphate + CTP + H+ → 4-(cytidine 5-diphospho)-2-C-methyl-D-erythritol + Diphosphate in the cytosol. 2-C-methyl-D-erythritol 4-phosphate cytidylyltransferase (EC 2.7.7.60), encoded by CJE1_RS06995. MetaNetX MNXR69431.
- 4-(cytidine 5-diphospho)-2-C-methyl-D-erythritol + ATP → 2-phospho-4-(cytidine 5-diphospho)-2-C-methyl-D-erythritol + ADP + H+ in the cytosol. 4-(cytidine 5-diphospho)-2-C-methyl-D-erythritol kinase (EC 2.7.1.148), encoded by CJE1_RS04775. MetaNetX MNXR1102.
- 2-phospho-4-(cytidine 5-diphospho)-2-C-methyl-D-erythritol → 2-C-methyl-D-erythritol 2,4-cyclodiphosphate + CMP in the cytosol. 2-C-methyl-D-erythritol 2,4-cyclodiphosphate synthase (EC 4.6.1.12), encoded by CJE1_RS06995. MetaNetX MNXR3474.
- 2-C-methyl-D-erythritol 2,4-cyclodiphosphate + NADH → 1-hydroxy-2-methyl-2-(E)-butenyl 4-diphosphate + H2O + NAD+ in the cytosol. 2C-methyl-D-erythritol 2,4 cyclodiphosphate dehydratase (EC 1.17.7.1), encoded by CJE1_RS06860. MetaNetX MNXR55700.
- 1-hydroxy-2-methyl-2-(E)-butenyl 4-diphosphate + H+ + NADH → Dimethylallyl diphosphate + H2O + NAD+ in the cytosol. 1-hydroxy-2-methyl-2-(E)-butenyl 4-diphosphate reductase (dmpp) (EC 1.17.1.2), encoded by CJE1_RS03000 or WP_002867459.1. MetaNetX MNXR68731.
- 1-hydroxy-2-methyl-2-(E)-butenyl 4-diphosphate + H+ + NADPH ⇌ Dimethylallyl diphosphate + H2O + NADP+ in the cytosol. 4-hydroxy-3-methylbut-2-enyl diphosphate reductase (NADP), reversible (EC 1.17.1.2), encoded by CJE1_RS03000 or WP_002867459.1. MetaNetX MNXR71767.
- Dimethylallyl diphosphate + Leachianone G ⇌ Diphosphate + Sophoraflavanone G in the cytosol. dimethylallyl-diphosphate:leachianone-G 2-dimethylallyltransferase, encoded by CJE1_RS05840 or WP_002868928.1.
- 1-hydroxy-2-methyl-2-(E)-butenyl 4-diphosphate + H+ + NADH → H2O + Isopentenyl diphosphate + NAD+ in the cytosol. 1-hydroxy-2-methyl-2-(E)-butenyl 4-diphosphate reductase (ipdp) (EC 1.17.1.2), encoded by CJE1_RS03000 or WP_002867459.1. MetaNetX MNXR55660.
- all-trans-Heptaprenyl diphosphate + Isopentenyl diphosphate → all-trans-Octaprenyl diphosphate + Diphosphate in the cytosol. all-trans-Heptaprenyltransferase (EC 2.5.1.90), no gene assigned. MetaNetX MNXR74518.
- all-trans-Hexaprenyl diphosphate + Isopentenyl diphosphate → all-trans-Heptaprenyl diphosphate + Diphosphate in the cytosol. trans-hexaprenyltranstransferase (EC 2.5.1.30), no gene assigned. MetaNetX MNXR69238.
- Farnesyl diphosphate + 3 Isopentenyl diphosphate → all-trans-Hexaprenyl diphosphate + 3 Diphosphate in the cytosol. Hexaprenyl-pyrophosphate-synthase (EC 2.5.1.83), no gene assigned. MetaNetX MNXR57406.
- 1-hydroxy-2-methyl-2-(E)-butenyl 4-diphosphate + H+ + NADPH → H2O + Isopentenyl diphosphate + NADP+ in the cytosol. isopentenyl-diphosphateNAD(P)+ oxidoreductase (EC 1.17.1.2), encoded by WP_002867459.1 or CJE1_RS03000. MetaNetX MNXR57060.
- H2O + O2 + Prenyl-L-cysteine → L-cysteine + Hydrogen peroxide + Prenal in the cytosol. S-prenyl-L-cysteine:oxygen oxidoreductase, encoded by WP_002855174.1.